Shigella boydii CDC 3083-94_GCF_000020185.1.seed (wupeng1998/PEAR): genome-scale metabolic model of Shigella boydii
File Shigella boydii CDC 3083-94_GCF_000020185.1.seed.xml in the GitHub repository wupeng1998/PEAR.
kbase_compartment_data_c0: {'pH': 7, 'potential': 0, 'compartmentIndex': '0'}
kbase_compartment_data_e0: {'pH': 7, 'potential': 0, 'compartmentIndex': '0'}

The model has 1599 reactions, 1364 metabolites and 1099 genes. Metabolites by compartment: cytosol 1217, extracellular 147.
The model file names no subsystems; reactions are grouped by the subsystem or pathway that their identifiers have in BiGG, VMH, KEGG or MetaCyc, so a group may be only a fragment of its pathway.

Subsystems (reactions, genes):
- Reactions with no subsystem: 386, 255
- Transport: 178, 258
- Exchange and demand reactions: 152, 0
- Purine metabolism: 84, 62
- Pyrimidine metabolism: 71, 45
- Fatty acid biosynthesis: 35, 13
- Arginine and proline metabolism: 29, 23
- Porphyrin and chlorophyll metabolism: 27, 18
- Glycine, serine and threonine metabolism: 23, 31
- Phenylalanine, tyrosine and tryptophan biosynthesis: 22, 18
- Cysteine and methionine metabolism: 20, 15
- Pentose and glucuronate interconversions: 19, 17
- Lipopolysaccharide biosynthesis: 19, 20
- Glycolysis / Gluconeogenesis: 18, 33
- Nicotinate and nicotinamide metabolism: 18, 21
- Alanine, aspartate and glutamate metabolism: 18, 25
- Pentose phosphate pathway: 18, 16
- Ubiquinone and other terpenoid-quinone biosynthesis: 17, 18
- Folate biosynthesis: 16, 13
- Amino sugar and nucleotide sugar metabolism: 15, 13
- Glyoxylate and dicarboxylate metabolism: 14, 19
- Fatty acid elongation: 14, 6
- Pyruvate metabolism: 13, 19
- Pantothenate and CoA biosynthesis: 13, 10
- Vitamin B6 metabolism: 12, 13
- Valine, leucine and isoleucine biosynthesis: 12, 12
- Lysine biosynthesis: 12, 9
- Terpenoid backbone biosynthesis: 12, 8
- Fructose and mannose metabolism: 11, 14
- Citrate cycle (TCA cycle): 11, 11
- Riboflavin metabolism: 11, 8
- Histidine metabolism: 10, 8
- Fatty Acid Degradation: 10, 7
- biotin biosynthesis I: 10, 7
- Thiamine metabolism: 9, 7
- Starch and sucrose metabolism: 9, 7
- Propanoate metabolism: 9, 15
- Galactose metabolism: 9, 12
- Lysine degradation: 8, 7
- One carbon pool by folate: 8, 7
- Biotin metabolism: 8, 7
- Glutathione metabolism: 7, 12
- Peptidoglycan biosynthesis: 7, 5
- superpathway of chorismate metabolism: 7, 6
- Nitrogen metabolism: 7, 6
- Valine, leucine and isoleucine degradation: 7, 5
- molybdenum cofactor biosynthesis: 7, 6
- Streptomycin biosynthesis: 6, 8
- Methane metabolism: 6, 8
- Glycerophospholipid metabolism: 6, 7
- Tyrosine metabolism: 6, 5
- Ascorbate and aldarate metabolism: 5, 3
- Phenylalanine metabolism: 4, 11
- Carbon fixation in photosynthetic organisms: 4, 4
- enterobacterial common antigen biosynthesis: 4, 4
- Glycerolipid metabolism: 3, 6
- Taurine and hypotaurine metabolism: 3, 5
- Sulfur metabolism: 3, 6
- Butanoate metabolism: 3, 3
- Tryptophan metabolism: 3, 2
- D-Glutamine and D-glutamate metabolism: 3, 3
- 6-hydroxymethyl-dihydropterin diphosphate biosynthesis II (Methanocaldococcus): 3, 0
- Biosynthesis of siderophore group nonribosomal peptides: 2, 2
- glycerol-3-phosphate to cytochrome bo oxidase electron transfer: 2, 4
- Lipid A-core biosynthesis (E. coli K-12): 2, 2
- 2-deoxy-D-glucose 6-phosphate degradation: 2, 2
- Inositol phosphate metabolism: 2, 1
- ketogluconate metabolism: 2, 2
- Carbon fixation pathways in prokaryotes: 2, 5
- Lipoic acid metabolism: 2, 1
- fructoselysine and psicoselysine degradation: 2, 2
- adenosylcobalamin biosynthesis II (aerobic): 2, 1
- D-Alanine metabolism: 2, 3
- aerobic respiration I (cytochrome c): 2, 12
- beta-Alanine metabolism: 2, 2
- long-chain fatty acid activation: 2, 1
- superpathway of fucose and rhamnose degradation: 2, 2
- bis(guanylyl molybdenum cofactor) biosynthesis: 2, 1
- superpathway of fatty acid biosynthesis II (plant): 2, 0
- S-adenosyl-L-methionine cycle I: 1, 1
- superpathway of (Kdo)2-lipid A biosynthesis: 1, 1
- (aminomethyl)phosphonate degradation: 1, 1
- sporopollenin precursors biosynthesis: 1, 1
- mixed acid fermentation: 1, 4
- L-lysine biosynthesis I: 1, 1
- glycerol degradation I: 1, 1
- superpathway of phospholipid biosynthesis I (bacteria): 1, 1
- Aminobenzoate degradation: 1, 1
- superoxide radicals degradation: 1, 3
- TCA cycle VII (acetate-producers): 1, 1
- glucose and glucose-1-phosphate degradation: 1, 1
- Butirosin and neomycin biosynthesis: 1, 1
- Aminoacyl-tRNA biosynthesis: 1, 1
- rubber biosynthesis: 1, 1
- glycerol degradation V: 1, 4
- formaldehyde oxidation II (glutathione-dependent): 1, 1
- heterolactic fermentation: 1, 1
- ATP biosynthesis: 1, 9
- superpathway of methylglyoxal degradation: 1, 2
- vancomycin resistance I: 1, 1
- Biosynthesis of unsaturated fatty acids: 1, 1
- ophiobolin F biosynthesis: 1, 1
- oxalate degradation II: 1, 1
- Selenocompound metabolism: 1, 1
- pyruvate to cytochrome bo oxidase electron transfer: 1, 1
- Styrene degradation: 1, 1
- L-ascorbate degradation I (bacterial, anaerobic): 1, 3
- superpathway of histidine, purine, and pyrimidine biosynthesis: 1, 1
- 9-decynoate biosynthesis: 1, 3
- muropeptide degradation: 1, 1
- sedoheptulose bisphosphate bypass: 1, 1
- superpathway of purine nucleotides de novo biosynthesis II: 1, 1
- pentose phosphate pathway (oxidative branch) I: 1, 1
- aminopropanol phosphate biosynthesis II: 1, 1
- thiamine diphosphate biosynthesis I (E. coli): 1, 1
- thiazole biosynthesis II (aerobic bacteria): 1, 1
- prenylated FMNH2 biosynthesis: 1, 1
- biotin biosynthesis II: 1, 1
- thiazole biosynthesis I (facultative anaerobic bacteria): 1, 1
- guanylyl molybdenum cofactor biosynthesis: 1, 1
- pyruvate fermentation to acetate and lactate I: 1, 3
- arsenic detoxification (yeast): 1, 1
- methylerythritol phosphate pathway I: 1, 1
- 4-hydroxyphenylacetate degradation: 1, 1
- Phosphonate and phosphinate metabolism: 1, 1
- lipoate biosynthesis and incorporation III (Bacillus): 1, 1
- pyoverdine I biosynthesis: 1, 1
- glycogen degradation I: 1, 2
- L-lysine degradation VII: 1, 0
- fatty acid elongation -- saturated: 1, 0

Biomass reaction GramNegativeBiomass: 0.031 DNA + 0.563 Protein + 0.21 mRNA + 0.00280458 CoA + 0.00280458 ACP + 0.00280458 NAD + 0.00280458 NADP + 0.00280458 K+ + 0.00280458 Mg + 0.00280458 fe3 + 0.00280458 Ca2+ + 0.00280458 Cl- + 0.00280458 Co2+ + 0.00280458 Cu2+ + 0.00280458 FAD + 0.00280458 Fe2+ + 0.00280458 Mn2+ + 0.00280458 Sulfate + 0.00280458 Zn2+ + 0.00280458 Pyridoxal phosphate + 0.00280458 Riboflavin + 0.00280458 S-Adenosyl-L-methionine + 0.00280458 10-Formyltetrahydrofolate + 0.00280458 Tetrahydrofolate + 0.00280458 5-Methyltetrahydrofolate + 0.00280458 GSH + 0.00280458 Heme + 0.00280458 Siroheme + 0.00280458 Spermidine + 0.00280458 Putrescine + 0.00280458 TPP + 0.00280458 Ubiquinone-8 + 0.00280458 2-Demethylmenaquinone 8 + 0.00280458 Menaquinone 8 + 0.00280458 Calomide + 0.00280458 BIOT + 0.00280458 UDP-N-acetylglucosamine + 0.00280458 FMN + 0.0311018 Stearoylcardiolipin (B. subtilis) + 0.0311018 Phosphatidylglycerol dioctadecanoyl + 0.0311018 phosphatidylethanolamine dioctadecanoyl + 0.0250024 core oligosaccharide lipid A + 0.0250024 Bactoprenyl diphosphate + 0.0250024 Peptidoglycan polymer (n subunits) + 40 ATP + 40 H2O => 0.00280458 apo-ACP + 39.9972 Phosphate + 0.00280458 Dimethylbenzimidazole + 0.00280458 Cobinamide + 0.0250024 Peptidoglycan polymer (n-1 subunits) + 40 ADP + 40 H+ + Biomass